One subsystem of Lactobacillus paracasei subsp. paracasei Lpp230 (Tjmoutinho/Lactobacillus), a genome-scale metabolic model of Lacticaseibacillus paracasei subsp. paracasei Lpp230: 3 reactions and 6 genes.
The model file names no subsystems; reactions are grouped by the subsystem or pathway that their identifiers have in BiGG, VMH, KEGG or MetaCyc, so a group may be only a fragment of its pathway.

1. glycerol:NAD+ 2-oxidoreductase, EC 1.1.1.6
   NAD + Glycerol <=> NADH + H+ + Glycerone  (cytosol)
   Genes: 1256219_._3_._peg_._2773 or 1256219_._3_._peg_._2773

2. ATP:glycerol 3-phosphotransferase, EC 2.7.1.30
   ATP + Glycerol <=> ADP + H+ + Glycerol-3-phosphate  (cytosol)
   Genes: 1256219_._3_._peg_._1628 or 1256219_._3_._peg_._1777

3. Glycerol:NAD+ oxidoreductase, EC 1.1.1.-, 1.1.1.1, 1.1.1.21
   NAD + Glycerol <=> NADH + H+ + D-Glyceraldehyde  (cytosol)
   Genes: 1256219_._3_._peg_._1591 or 1256219_._3_._peg_._373 or 1256219_._3_._peg_._408

Subsystem: Glycerolipid metabolism